24hDMCAPerturbationInput (HigherPlantsModelling/Frontiers-in-Plant-Science): Glycolysis
Organism: an organism or community that the file does not name
47 reactions.

1. Phosphoglycerate kinase (PGK), EC 2.7.2.3
   3PGA + ATP → 1_3BPGA + ADP  (cytosol)

2. GAPDHy
   1_3BPGA + NADPH → G3P + NADP + Pi  (cytosol)

3. GAPDH
   1_3BPGA + NADH ⇌ G3P + NAD + Pi  (cytosol)

4. Triose-phosphate isomerase (TPI), EC 5.3.1.1
   G3P ⇌ DHAP  (cytosol)

5. Fructose-bisphosphate aldolase (FBA), EC 4.1.2.13
   DHAP + G3P ⇌ FBP  (cytosol)

6. PFK
   H2O [d] + SBP [cytosol] → Pi [cytosol] + S7P [cytosol]

7. PFKc
   H2O + SBP → Phosphate + S7P  (d)

8. Glucose-6-phosphate isomerase (PGI), EC 5.3.1.9
   F6P ⇌ G6P  (cytosol)

9. HEX1c
   ATP + glucose → ADP + G6P  (d)

10. PGIc
   F6P ⇌ G6P  (d)

11. PFKc1
   ATP + F6P → ADP + FBP  (d)

12. FBAc
   DHAP + G3P ⇌ FBP  (d)

13. PYKc
   ATP + Pyruvate → ADP + PEP  (cytosol)

14. Enolase (ENO), EC 4.2.1.11
   2PGA [cytosol] ⇌ H2O [d] + PEP [cytosol]

15. EX1
   ATP + glucose → ADP + G6P  (cytosol)

16. PFK1c
   ATP + F6P → ADP + FBP  (cytosol)

17. Phosphoglycerate mutase (PGM), EC 5.4.2.1, 5.4.2.11, 5.4.2.12
   3PGA ⇌ 2PGA  (cytosol)

18. Phosphoglycerate kinase (PGK_n), EC 2.7.2.3
   3PGA + ATP → 1_3BPGA + ADP  (cytosol)

19. GAPDHy_n
   1_3BPGA + NADPH → G3P + NADP + Pi  (cytosol)

20. GAPDH_n
   1_3BPGA + NADH ⇌ G3P + NAD + Pi  (cytosol)

21. Triose-phosphate isomerase (TPI_n), EC 5.3.1.1
   G3P ⇌ DHAP  (cytosol)

22. Fructose-bisphosphate aldolase (FBA_n), EC 4.1.2.13
   DHAP + G3P ⇌ FBP  (cytosol)

23. PFK_n
   H2O [nucleus] + SBP [cytosol] → Pi [cytosol] + S7P [cytosol]

24. PFKc_n
   H2O + SBP → Phosphate + S7P  (nucleus)

25. Glucose-6-phosphate isomerase (PGI_n), EC 5.3.1.9
   F6P ⇌ G6P  (cytosol)

26. HEX1c_n
   ATP + glucose → ADP + G6P  (nucleus)

27. PGIc_n
   F6P ⇌ G6P  (nucleus)

28. PFKc1_n
   ATP + F6P → ADP + FBP  (nucleus)

29. FBAc_n
   DHAP + G3P ⇌ FBP  (nucleus)

30. PGK1_n
   3PGA + ATP ⇌ 1_3BPGA + ADP  (nucleus)

31. GAPDc_n
   1_3BPGA + NADH ⇌ G3P + NAD + Phosphate  (nucleus)

32. TPIc_n
   G3P ⇌ DHAP  (nucleus)

33. PGMc_n
   3PGA ⇌ 2PGA  (nucleus)

34. ENOc_n
   2PGA ⇌ H2O + PEP  (nucleus)

35. PYKc_n
   ADP + PEP → ATP + Pyruvate  (nucleus)

36. EX1_n
   ATP + glucose → ADP + G6P  (cytosol)

37. PFK1c_n
   ATP + F6P → ADP + FBP  (cytosol)

38. Phosphoglycerate mutase (PGM_n), EC 5.4.2.1, 5.4.2.11, 5.4.2.12
   3PGA ⇌ 2PGA  (cytosol)

39. Enolase (ENO_n), EC 4.2.1.11
   2PGA [cytosol] ⇌ H2O [nucleus] + PEP [cytosol]

40. Pyruvate kinase (PYK_n), EC 2.7.1.40
   ADP + PEP → ATP + Pyruvate  (cytosol)

41. TPIc
   G3P ⇌ DHAP  (d)

42. GAPDHc
   1_3BPGA + NADH ⇌ G3P + NAD + Phosphate  (d)

43. NonP_GAPDHyc
   G3P + NADP → 3PGA + NADPH  (d)

44. PGK1
   3PGA + ATP ⇌ 1_3BPGA + ADP  (d)

45. PGMc
   3PGA ⇌ 2PGA  (d)

46. ENOc
   2PGA ⇌ H2O + PEP  (d)

47. Pyruvate kinase (PYK), EC 2.7.1.40
   ADP + PEP → ATP + Pyruvate  (d)